Path2Models BMID000000140745: Toluene degradation
Organism: Vibrio cholerae serotype O1 (strain MJ-1236)
1 reaction and 1 gene.
The model assigns no subsystems; reactions are grouped by the KEGG pathway of their KEGG reaction, so a group may be only a fragment of its pathway. Arrows are two-way because the pipeline did not curate directions.

- H2O + 3-phenylphenol + NADP(+) ⇌ H(+) + dioxygen + NADPH + toluene in the intracellular. Toluene,NADPH:oxogen oxidoreductase (3-hydroxylating) (EC 1.14.13.-), encoded by VCD_002537.